1-Acyl-sn-glycero-3-phosphoglycerol (N-C16:1) metabolism (SMP0682561)

Organism: Weissella confusa
Category: Metabolite Pathway / Metabolic
Propagated by homology from SMP0653504

Summary
The metabolism of 1-Acyl-sn-glycero-3-phosphoethanolamine compounds represents a tightly coordinated sequence of biosynthetic and degradative processes that connect lipid metabolism with central carbon pathways such as glycolysis. The pathway typically begins with the formation of glycerol 3-phosphate, generated through the NADPH-dependent reduction of dihydroxyacetone phosphate (DHAP) by glycerol-3-phosphate dehydrogenase, linking the lipid pathway to glycolytic intermediates. This glycerol 3-phosphate then serves as a foundational scaffold for phospholipid biosynthesis. In the first acylation step, glycerol-3-phosphate acyltransferase transfers an acyl group from a corresponding acyl-CoA (such as lauroyl-, myristoyl-, or palmitoyl-CoA) to the sn-1 position, producing a lysophosphatidic acid (LysoPA) species. A second acyl chain, typically unsaturated, is added at the sn-2 position by 1-acylglycerol-3-phosphate O-acyltransferase, forming a fully acylated phosphatidic acid (PA). This PA is then activated by CDP-diglyceride synthetase using cytidine triphosphate (CTP) to yield CDP-diacylglycerol (CDP-DG), a key intermediate in the biosynthesis of phospholipids. Through the action of phosphatidylserine synthase, L-serine is incorporated to form phosphatidylserine (PS), which is subsequently decarboxylated by phosphatidylserine decarboxylase to produce phosphatidylethanolamine (PE). This PE can then undergo N-acylation of its ethanolamine headgroup, catalyzed by phospholipase A1, which transfers an additional acyl group (often saturated) from an acyl-CoA to form 1-Acyl-sn-glycero-3-phosphoethanolamine (N-acyl-PE). At this point, the N-acyl-PE molecule may function as a membrane-associated signaling or structural lipid. However, it can also be routed back into central metabolism. Glycerophosphoryl diester phosphodiesterase hydrolyzes the compound to yield 1-acyl-sn-glycerol 3-phosphate, ethanolamine, and a proton. The liberated ethanolamine is further catabolized by ethanolamine ammonia-lyase, which converts it into acetaldehyde and ammonia. Acetaldehyde is then oxidized by acetaldehyde dehydrogenase in the presence of NAD⁺ and Coenzyme A to form acetyl-CoA, a core metabolic intermediate that feeds directly into the TCA cycle or glycolysis via the acetyl-CoA.